Transport, periplasmatic in Escherichia coli KTE184 (part 4 of 6)
Subsystem of AGORA2 Escherichia coli KTE184, a genome-scale metabolic model of Escherichia coli KTE184, version 2.01. It holds 1163 reactions.

- Glycyl-L-aspartate [extracellular space] <-> Glycyl-L-aspartate [periplasm]. Glycyl-L-aspartate diffusion extracellular to periplasm, no gene assigned.
- ATP [cytosol] + Glycyl-L-aspartate [periplasm] + H2O [cytosol] -> ADP [cytosol] + Glycyl-L-aspartate [cytosol] + H+ [cytosol] + phosphate [cytosol]. Glycyl-L-aspartate transport via ABC system, periplasmatic, no gene assigned.
- glycine betaine [extracellular space] <-> glycine betaine [periplasm]. glycine betaine diffusion extracellular to periplasm, no gene assigned.
- ATP [cytosol] + glycine betaine [periplasm] + H2O [cytosol] -> ADP [cytosol] + glycine betaine [cytosol] + H+ [cytosol] + phosphate [cytosol]. Glycine betaine transport via ABC system, periplasmatic, no gene assigned.
- glycine betaine [periplasm] + H+ [periplasm] <-> glycine betaine [cytosol] + H+ [cytosol]. Glycine betaine transport via proton symport, reversible, periplasmatic, no gene assigned.
- Glycerol 3-phosphate [extracellular space] <-> Glycerol 3-phosphate [periplasm]. Glycerol 3-phosphate diffusion extracellular to periplasm, no gene assigned.
- ATP [cytosol] + Glycerol 3-phosphate [periplasm] + H2O [cytosol] -> ADP [cytosol] + Glycerol 3-phosphate [cytosol] + H+ [cytosol] + phosphate [cytosol]. sn-Glycerol 3-phosphate transport via ABC system, periplasmatic (EC 3.6.3.20), no gene assigned.
- Glycerol 3-phosphate [periplasm] + H+ [periplasm] -> Glycerol 3-phosphate [cytosol] + H+ [cytosol]. glycerol-3-phosphate transport in via proton symport irreversible, periplasmatic, no gene assigned.
- glycolate [extracellular space] <-> glycolate [periplasm]. glycolate diffusion extracellular to periplasm, no gene assigned.
- glycolate [periplasm] + H+ [periplasm] <-> glycolate [cytosol] + H+ [cytosol]. glycolate transport via proton symport, reversible, periplasmatic, no gene assigned.
- Gly-Cys [extracellular space] <-> Gly-Cys [periplasm]. Gly-Cys diffusion extracellular to periplasm, no gene assigned.
- ATP [cytosol] + Gly-Cys [periplasm] + H2O [cytosol] -> ADP [cytosol] + Gly-Cys [cytosol] + H+ [cytosol] + phosphate [cytosol]. Gly-Cys ABC transporter, periplasmatic, no gene assigned.
- Glycerol [extracellular space] <-> Glycerol [periplasm]. Glycerol diffusion extracellular to periplasm, no gene assigned.
- Glycerol [cytosol] <-> Glycerol [periplasm]. Glycerol Transport via Channel, periplasmatic, no gene assigned.
- Glycyl-L-glutamine [extracellular space] <-> Glycyl-L-glutamine [periplasm]. Glycyl-L-glutamine diffusion extracellular to periplasm, no gene assigned.
- ATP [cytosol] + Glycyl-L-glutamine [periplasm] + H2O [cytosol] -> ADP [cytosol] + Glycyl-L-glutamine [cytosol] + H+ [cytosol] + phosphate [cytosol]. Glycyl-L-glutamine transport via ABC system, periplasmatic, no gene assigned.
- Glycyl-L-glutamate [extracellular space] <-> Glycyl-L-glutamate [periplasm]. Glycyl-L-glutamate diffusion extracellular to periplasm, no gene assigned.
- ATP [cytosol] + Glycyl-L-glutamate [periplasm] + H2O [cytosol] -> ADP [cytosol] + Glycyl-L-glutamate [cytosol] + H+ [cytosol] + phosphate [cytosol]. Glycyl-L-glutamate transport via ABC system, periplasmatic, no gene assigned.
- Glycylleucine [extracellular space] <-> Glycylleucine [periplasm]. Glycylleucine diffusion extracellular to periplasm, no gene assigned.
- Glycylleucine [periplasm] + H+ [periplasm] -> Glycylleucine [cytosol] + H+ [cytosol]. Transport of Glycylleucine by the Apical Pept1 Amino Acid Transporters, periplasmatic, no gene assigned.
- Glycyl-L-methionine [extracellular space] <-> Glycyl-L-methionine [periplasm]. Glycyl-L-methionine diffusion extracellular to periplasm, no gene assigned.
- ATP [cytosol] + Glycyl-L-methionine [periplasm] + H2O [cytosol] -> ADP [cytosol] + Glycyl-L-methionine [cytosol] + H+ [cytosol] + phosphate [cytosol]. Glycyl-L-methionine transport via ABC system, periplasmatic, no gene assigned.
- Glycylphenylalanine [extracellular space] <-> Glycylphenylalanine [periplasm]. Glycylphenylalanine diffusion extracellular to periplasm, no gene assigned.
- ATP [cytosol] + Glycylphenylalanine [periplasm] + H2O [cytosol] -> ADP [cytosol] + Glycylphenylalanine [cytosol] + H+ [cytosol] + phosphate [cytosol]. Glycyl-L-phenylalanine transport via ABC system, periplasmatic, no gene assigned.
- Glycylproline [extracellular space] <-> Glycylproline [periplasm]. Glycylproline diffusion extracellular to periplasm, no gene assigned.
- ATP [cytosol] + Glycylproline [periplasm] + H2O [cytosol] -> ADP [cytosol] + Glycylproline [cytosol] + H+ [cytosol] + phosphate [cytosol]. Glycyl-L-proline transport via ABC system, periplasmatic, no gene assigned.
- Glycyl-L-tyrosine [extracellular space] <-> Glycyl-L-tyrosine [periplasm]. Glycyl-L-tyrosine diffusion extracellular to periplasm, no gene assigned.
- ATP [cytosol] + Glycyl-L-tyrosine [periplasm] + H2O [cytosol] -> ADP [cytosol] + Glycyl-L-tyrosine [cytosol] + H+ [cytosol] + phosphate [cytosol]. Glycyl-L-tyrosine transport via ABC system, periplasmatic, no gene assigned.
- Glycine [extracellular space] <-> Glycine [periplasm]. Glycine diffusion extracellular to periplasm, no gene assigned.
- Glycine [periplasm] + H+ [periplasm] <-> Glycine [cytosol] + H+ [cytosol]. Glycine Reversible Transport via Proton Symport, periplasmatic, no gene assigned.
- Gemfibrozil 1-O-Beta-Glucuronide [extracellular space] <-> Gemfibrozil 1-O-Beta-Glucuronide [periplasm]. Gemfibrozil 1-O-Beta-Glucuronide diffusion extracellular to periplasm, no gene assigned.
- Gemfibrozil 1-O-Beta-Glucuronide [periplasm] + H+ [periplasm] -> Gemfibrozil 1-O-Beta-Glucuronide [cytosol] + H+ [cytosol]. Glucuronate transport in via proton symport Gemfibrozil 1-O-Beta-Glucuronide, periplasmatic, no gene assigned.
- M3 Glucuronide [extracellular space] <-> M3 Glucuronide [periplasm]. M3 Glucuronide diffusion extracellular to periplasm, no gene assigned.
- M3 Glucuronide [periplasm] + H+ [periplasm] -> M3 Glucuronide [cytosol] + H+ [cytosol]. Glucuronate transport in via proton symport M3 Glucuronide, periplasmatic, no gene assigned.
- Gemfibrozil M3 (Benzoic Acid Metabolite) [cytosol] -> Gemfibrozil M3 (Benzoic Acid Metabolite) [periplasm]. beta-glucuronidase reaction product export Gemfibrozil M3 (Benzoic Acid Metabolite), periplasmatic, no gene assigned.
- Gemfibrozil M3 (Benzoic Acid Metabolite) [extracellular space] <-> Gemfibrozil M3 (Benzoic Acid Metabolite) [periplasm]. Gemfibrozil M3 (Benzoic Acid Metabolite) diffusion extracellular to periplasm, no gene assigned.
- M2 Glucuronide [extracellular space] <-> M2 Glucuronide [periplasm]. M2 Glucuronide diffusion extracellular to periplasm, no gene assigned.
- M2 Glucuronide [periplasm] + H+ [periplasm] -> M2 Glucuronide [cytosol] + H+ [cytosol]. Glucuronate transport in via proton symport M2 Glucuronide, periplasmatic, no gene assigned.
- Gemfibrozil M2 (Benzyl Alcohol Metabolite) [cytosol] -> Gemfibrozil M2 (Benzyl Alcohol Metabolite) [periplasm]. beta-glucuronidase reaction product export Gemfibrozil M2 (Benzyl Alcohol Metabolite), periplasmatic, no gene assigned.
- Gemfibrozil M2 (Benzyl Alcohol Metabolite) [extracellular space] <-> Gemfibrozil M2 (Benzyl Alcohol Metabolite) [periplasm]. Gemfibrozil M2 (Benzyl Alcohol Metabolite) diffusion extracellular to periplasm, no gene assigned.
- M1 Glucuronide [extracellular space] <-> M1 Glucuronide [periplasm]. M1 Glucuronide diffusion extracellular to periplasm, no gene assigned.
- M1 Glucuronide [periplasm] + H+ [periplasm] -> M1 Glucuronide [cytosol] + H+ [cytosol]. Glucuronate transport in via proton symport M1 Glucuronide, periplasmatic, no gene assigned.
- Gemfibrozil M1 (4-Ring Hydroxylated Metabolite) [cytosol] -> Gemfibrozil M1 (4-Ring Hydroxylated Metabolite) [periplasm]. beta-glucuronidase reaction product export Gemfibrozil M1 (4-Ring Hydroxylated Metabolite), periplasmatic, no gene assigned.
- Gemfibrozil M1 (4-Ring Hydroxylated Metabolite) [extracellular space] <-> Gemfibrozil M1 (4-Ring Hydroxylated Metabolite) [periplasm]. Gemfibrozil M1 (4-Ring Hydroxylated Metabolite) diffusion extracellular to periplasm, no gene assigned.
- Gemfibrozil [cytosol] -> Gemfibrozil [periplasm]. beta-glucuronidase reaction product export Gemfibrozil, periplasmatic, no gene assigned.
- Gemfibrozil [extracellular space] <-> Gemfibrozil [periplasm]. Gemfibrozil diffusion extracellular to periplasm, no gene assigned.
- Guanosine [extracellular space] <-> Guanosine [periplasm]. Guanosine diffusion extracellular to periplasm, no gene assigned.
- Guanosine [periplasm] + H+ [periplasm] <-> Guanosine [cytosol] + H+ [cytosol]. Guanosine Transport in via Proton Symport Reversible, periplasmatic, no gene assigned.
- glucuronide-thiomethyl-acetaminophen conjugate [extracellular space] <-> glucuronide-thiomethyl-acetaminophen conjugate [periplasm]. glucuronide-thiomethyl-acetaminophen conjugate diffusion extracellular to periplasm, no gene assigned.
- glucuronide-thiomethyl-acetaminophen conjugate [periplasm] + H+ [periplasm] -> glucuronide-thiomethyl-acetaminophen conjugate [cytosol] + H+ [cytosol]. Glucuronate transport in via proton symport glucuronide-thiomethyl-acetaminophen conjugate, periplasmatic, no gene assigned.
- H2O [extracellular space] <-> H2O [periplasm]. Water diffusion extracellular to periplasm, no gene assigned.
- H2O [periplasm] <-> H2O [cytosol]. H2O Transport via Diffusion, periplasmatic, no gene assigned.
- Hydrogen [cytosol] <-> Hydrogen [periplasm]. hydrogen transport, periplasmatic, no gene assigned.
- Hydrogen [extracellular space] <-> Hydrogen [periplasm]. Hydrogen diffusion extracellular to periplasm, no gene assigned.
- Hexadecanoate (n-C16:0) [extracellular space] <-> Hexadecanoate (n-C16:0) [periplasm]. Hexadecanoate (n-C16:0) diffusion extracellular to periplasm, no gene assigned.
- H+ [periplasm] + Hexadecanoate (n-C16:0) [periplasm] -> H+ [cytosol] + Hexadecanoate (n-C16:0) [cytosol]. Hexadecanoate transport via proton symport, periplasmatic, no gene assigned.
- hexanesulfonate [extracellular space] <-> hexanesulfonate [periplasm]. hexanesulfonate diffusion extracellular to periplasm, no gene assigned.
- ATP [cytosol] + H2O [cytosol] + hexanesulfonate [periplasm] -> ADP [cytosol] + H+ [cytosol] + hexanesulfonate [cytosol] + phosphate [cytosol]. hexanesulfonate transport via ABC system, periplasmatic, no gene assigned.
- ATP [cytosol] + H2O [cytosol] + Hg2+ [cytosol] -> ADP [cytosol] + H+ [cytosol] + Hg2+ [periplasm] + phosphate [cytosol]. Mercury (Hg+2) ABC transporter, periplasmatic, no gene assigned.
- Hg2+ [extracellular space] <-> Hg2+ [periplasm]. Hg2+ diffusion extracellular to periplasm, no gene assigned.
- L-histidine [extracellular space] <-> L-histidine [periplasm]. L-histidine diffusion extracellular to periplasm, no gene assigned.
- L-histidine [cytosol] <-> L-histidine [periplasm]. Transport of L-Histidine by Y+ Transporter, periplasmatic, no gene assigned.
- ATP [cytosol] + H2O [cytosol] + L-histidine [periplasm] -> ADP [cytosol] + H+ [cytosol] + L-histidine [cytosol] + phosphate [cytosol]. L-histidine transport via ABC system, periplasmatic (EC 3.6.3.21), no gene assigned.
- H+ [periplasm] + L-histidine [periplasm] -> H+ [cytosol] + L-histidine [cytosol]. L histidine transport in via proton symport, periplasmatic, no gene assigned.
- Hesperetin 3,7-Diglucuronide [extracellular space] <-> Hesperetin 3,7-Diglucuronide [periplasm]. Hesperetin 3,7-Diglucuronide diffusion extracellular to periplasm, no gene assigned.
- H+ [periplasm] + Hesperetin 3,7-Diglucuronide [periplasm] -> H+ [cytosol] + Hesperetin 3,7-Diglucuronide [cytosol]. Glucuronate transport in via proton symport Hesperetin 3 7-Diglucuronide, periplasmatic, no gene assigned.
- Hesperetin 3-O-Glucuronide 7-Sulfate [extracellular space] <-> Hesperetin 3-O-Glucuronide 7-Sulfate [periplasm]. Hesperetin 3-O-Glucuronide 7-Sulfate diffusion extracellular to periplasm, no gene assigned.
- H+ [periplasm] + Hesperetin 3-O-Glucuronide 7-Sulfate [periplasm] -> H+ [cytosol] + Hesperetin 3-O-Glucuronide 7-Sulfate [cytosol]. Glucuronate transport in via proton symport Hesperetin 3-O-Glucuronide 7-Sulfate, periplasmatic, no gene assigned.
- Hesperetin 3-O-Glucuronide (Aglycone Of Hesperidin) [extracellular space] <-> Hesperetin 3-O-Glucuronide (Aglycone Of Hesperidin) [periplasm]. Hesperetin 3-O-Glucuronide (Aglycone Of Hesperidin) diffusion extracellular to periplasm, no gene assigned.
- H+ [periplasm] + Hesperetin 3-O-Glucuronide (Aglycone Of Hesperidin) [periplasm] -> H+ [cytosol] + Hesperetin 3-O-Glucuronide (Aglycone Of Hesperidin) [cytosol]. Glucuronate transport in via proton symport Hesperetin 3-O-Glucuronide (Aglycone Of Hesperidin), periplasmatic, no gene assigned.
- Hesperetin 3-O-Glucuronide (Aglycone Of Hesperidin) [cytosol] -> Hesperetin 3-O-Glucuronide (Aglycone Of Hesperidin) [periplasm]. beta-glucuronidase reaction product export Hesperetin 3-O-Glucuronide (Aglycone Of Hesperidin), periplasmatic, no gene assigned.
- Hesperetin 3-O-Sulfate [cytosol] -> Hesperetin 3-O-Sulfate [periplasm]. beta-glucuronidase reaction product export Hesperetin 3-O-Sulfate, periplasmatic, no gene assigned.
- Hesperetin 3-O-Sulfate [extracellular space] <-> Hesperetin 3-O-Sulfate [periplasm]. Hesperetin 3-O-Sulfate diffusion extracellular to periplasm, no gene assigned.
- Hesperetin 7-O-Glucuronide 3-Sulfate [extracellular space] <-> Hesperetin 7-O-Glucuronide 3-Sulfate [periplasm]. Hesperetin 7-O-Glucuronide 3-Sulfate diffusion extracellular to periplasm, no gene assigned.
- H+ [periplasm] + Hesperetin 7-O-Glucuronide 3-Sulfate [periplasm] -> H+ [cytosol] + Hesperetin 7-O-Glucuronide 3-Sulfate [cytosol]. Glucuronate transport in via proton symport Hesperetin 7-O-Glucuronide 3-Sulfate, periplasmatic, no gene assigned.
- Hesperetin 7-O-Glucuronide (Aglycone Of Hesperidin) [extracellular space] <-> Hesperetin 7-O-Glucuronide (Aglycone Of Hesperidin) [periplasm]. Hesperetin 7-O-Glucuronide (Aglycone Of Hesperidin) diffusion extracellular to periplasm, no gene assigned.
- H+ [periplasm] + Hesperetin 7-O-Glucuronide (Aglycone Of Hesperidin) [periplasm] -> H+ [cytosol] + Hesperetin 7-O-Glucuronide (Aglycone Of Hesperidin) [cytosol]. Glucuronate transport in via proton symport Hesperetin 7-O-Glucuronide (Aglycone Of Hesperidin), periplasmatic, no gene assigned.
- Hesperetin 7-O-Glucuronide (Aglycone Of Hesperidin) [cytosol] -> Hesperetin 7-O-Glucuronide (Aglycone Of Hesperidin) [periplasm]. beta-glucuronidase reaction product export Hesperetin 7-O-Glucuronide (Aglycone Of Hesperidin), periplasmatic, no gene assigned.
- Hesperetin 7-O-Sulfate [cytosol] -> Hesperetin 7-O-Sulfate [periplasm]. beta-glucuronidase reaction product export Hesperetin 7-O-Sulfate, periplasmatic, no gene assigned.
- Hesperetin 7-O-Sulfate [extracellular space] <-> Hesperetin 7-O-Sulfate [periplasm]. Hesperetin 7-O-Sulfate diffusion extracellular to periplasm, no gene assigned.
- Hesperetin [cytosol] -> Hesperetin [periplasm]. beta-glucuronidase reaction product export Hesperetin, periplasmatic, no gene assigned.
- Hesperetin [extracellular space] <-> Hesperetin [periplasm]. Hesperetin diffusion extracellular to periplasm, no gene assigned.
- Hypoxanthine [extracellular space] <-> Hypoxanthine [periplasm]. Hypoxanthine diffusion extracellular to periplasm, no gene assigned.
- Hypoxanthine [periplasm] -> Hypoxanthine [cytosol]. Hypoxanthine transport irreversible, periplasmatic, no gene assigned.
- H+ [extracellular space] <-> H+ [periplasm]. proton diffusion extracellular to periplasm, no gene assigned.
- ibuprofen acyl glucuronide [extracellular space] <-> ibuprofen acyl glucuronide [periplasm]. ibuprofen acyl glucuronide diffusion extracellular to periplasm, no gene assigned.
- H+ [periplasm] + ibuprofen acyl glucuronide [periplasm] -> H+ [cytosol] + ibuprofen acyl glucuronide [cytosol]. Glucuronate transport in via proton symport ibuprofen acyl glucuronide, periplasmatic, no gene assigned.
- ibuprofen-S [cytosol] -> ibuprofen-S [periplasm]. beta-glucuronidase reaction product export ibuprofen-S, periplasmatic, no gene assigned.
- ibuprofen-S [extracellular space] <-> ibuprofen-S [periplasm]. ibuprofen-S diffusion extracellular to periplasm, no gene assigned.
- L-Idonate [extracellular space] <-> L-Idonate [periplasm]. L-Idonate diffusion extracellular to periplasm, no gene assigned.
- H+ [periplasm] + L-Idonate [periplasm] <-> H+ [cytosol] + L-Idonate [cytosol]. L-idonate transport via proton symport, reversible, periplasmatic (EC 3.6.3), no gene assigned.
- L-isoleucine [extracellular space] <-> L-isoleucine [periplasm]. L-isoleucine diffusion extracellular to periplasm, no gene assigned.
- ATP [cytosol] + H2O [cytosol] + L-isoleucine [periplasm] -> ADP [cytosol] + H+ [cytosol] + L-isoleucine [cytosol] + phosphate [cytosol]. L-isoleucine transport via ABC system, periplasmatic, no gene assigned.
- H+ [periplasm] + L-isoleucine [periplasm] <-> H+ [cytosol] + L-isoleucine [cytosol]. L-isoleucine reversible transport via proton symport, periplasmatic, no gene assigned.
- Indomethacin Glucuronide [extracellular space] <-> Indomethacin Glucuronide [periplasm]. Indomethacin Glucuronide diffusion extracellular to periplasm, no gene assigned.
- H+ [periplasm] + Indomethacin Glucuronide [periplasm] -> H+ [cytosol] + Indomethacin Glucuronide [cytosol]. Glucuronate transport in via proton symport Indomethacin Glucuronide, periplasmatic, no gene assigned.
- Indomethacin [cytosol] -> Indomethacin [periplasm]. beta-glucuronidase reaction product export Indomethacin, periplasmatic, no gene assigned.
- Indomethacin [extracellular space] <-> Indomethacin [periplasm]. Indomethacin diffusion extracellular to periplasm, no gene assigned.
- indole-3-acetate [extracellular space] <-> indole-3-acetate [periplasm]. indole-3-acetate diffusion extracellular to periplasm, no gene assigned.
- H+ [periplasm] + indole-3-acetate [periplasm] <-> H+ [cytosol] + indole-3-acetate [cytosol]. Indole-3-acetate transport in via proton symport reversible, periplasmatic, no gene assigned.
- Indole [extracellular space] <-> Indole [periplasm]. Indole diffusion extracellular to periplasm, no gene assigned.
- H+ [periplasm] + Indole [periplasm] <-> H+ [cytosol] + Indole [cytosol]. Indole transport via proton symport, reversible, periplasmatic, no gene assigned.
- Inosine [extracellular space] <-> Inosine [periplasm]. Inosine diffusion extracellular to periplasm, no gene assigned.
- H+ [periplasm] + Inosine [periplasm] <-> H+ [cytosol] + Inosine [cytosol]. Inosine Transport in via Proton Symport, Reversible, periplasmatic, no gene assigned.
- Indanyl Glucuronide M1 [extracellular space] <-> Indanyl Glucuronide M1 [periplasm]. Indanyl Glucuronide M1 diffusion extracellular to periplasm, no gene assigned.
- H+ [periplasm] + Indanyl Glucuronide M1 [periplasm] -> H+ [cytosol] + Indanyl Glucuronide M1 [cytosol]. Glucuronate transport in via proton symport Indanyl Glucuronide M1, periplasmatic, no gene assigned.
- Indinavir [cytosol] -> Indinavir [periplasm]. beta-glucuronidase reaction product export Indinavir, periplasmatic, no gene assigned.
- Indinavir [extracellular space] <-> Indinavir [periplasm]. Indinavir diffusion extracellular to periplasm, no gene assigned.
- Isethionic acid [extracellular space] <-> Isethionic acid [periplasm]. Isethionic acid diffusion extracellular to periplasm, no gene assigned.
- ATP [cytosol] + H2O [cytosol] + Isethionic acid [periplasm] -> ADP [cytosol] + H+ [cytosol] + Isethionic acid [cytosol] + phosphate [cytosol]. isethionate transport via ABC system, periplasmatic, no gene assigned.
- Isoniazid [extracellular space] <-> Isoniazid [periplasm]. Isoniazid diffusion extracellular to periplasm, no gene assigned.
- Isoniazid [periplasm] <-> Isoniazid [cytosol]. Isoniazid permease, periplasmatic, no gene assigned.
- Isosorbide 5-Mononitrate 2-Beta-D-Glucuronide [extracellular space] <-> Isosorbide 5-Mononitrate 2-Beta-D-Glucuronide [periplasm]. Isosorbide 5-Mononitrate 2-Beta-D-Glucuronide diffusion extracellular to periplasm, no gene assigned.
- H+ [periplasm] + Isosorbide 5-Mononitrate 2-Beta-D-Glucuronide [periplasm] -> H+ [cytosol] + Isosorbide 5-Mononitrate 2-Beta-D-Glucuronide [cytosol]. Glucuronate transport in via proton symport Isosorbide 5-Mononitrate 2-Beta-D-Glucuronide, periplasmatic, no gene assigned.
- Isosorbide 5-Mononitrate [cytosol] -> Isosorbide 5-Mononitrate [periplasm]. beta-glucuronidase reaction product export Isosorbide 5-Mononitrate, periplasmatic, no gene assigned.
- Isosorbide 5-Mononitrate [extracellular space] <-> Isosorbide 5-Mononitrate [periplasm]. Isosorbide 5-Mononitrate  diffusion extracellular to periplasm, no gene assigned.
- Ketoprofen Glucuronide [extracellular space] <-> Ketoprofen Glucuronide [periplasm]. Ketoprofen Glucuronide diffusion extracellular to periplasm, no gene assigned.
- H+ [periplasm] + Ketoprofen Glucuronide [periplasm] -> H+ [cytosol] + Ketoprofen Glucuronide [cytosol]. Glucuronate transport in via proton symport Ketoprofen Glucuronide, periplasmatic, no gene assigned.
- Ketoprofen (2-(3-Benzoylphenyl)Propionic Acid) [cytosol] -> Ketoprofen (2-(3-Benzoylphenyl)Propionic Acid) [periplasm]. beta-glucuronidase reaction product export Ketoprofen (2-(3-Benzoylphenyl)Propionic Acid), periplasmatic, no gene assigned.
- Ketoprofen (2-(3-Benzoylphenyl)Propionic Acid) [extracellular space] <-> Ketoprofen (2-(3-Benzoylphenyl)Propionic Acid) [periplasm]. Ketoprofen (2-(3-Benzoylphenyl)Propionic Acid) diffusion extracellular to periplasm, no gene assigned.
- potassium [extracellular space] <-> potassium [periplasm]. potassium diffusion extracellular to periplasm, no gene assigned.
- potassium [periplasm] <-> potassium [cytosol]. potassium transport via uniport reversible (facilitated diffusion), periplasmatic, no gene assigned.
- H+ [periplasm] + potassium [cytosol] -> H+ [cytosol] + potassium [periplasm]. potassium proton antiporter irreversible, periplasmatic, no gene assigned.
- Lactulose [extracellular space] <-> Lactulose [periplasm]. Lactulose diffusion extracellular to periplasm, no gene assigned.
- H+ [periplasm] + Lactulose [periplasm] <-> H+ [cytosol] + Lactulose [cytosol]. Lactulose transport via proton symport, periplasmatic, no gene assigned.
- D-lactate [extracellular space] <-> D-lactate [periplasm]. D-lactate diffusion extracellular to periplasm, no gene assigned.
- H+ [periplasm] + D-lactate [periplasm] <-> H+ [cytosol] + D-lactate [cytosol]. D-Lactate Transport via Proton Symport, periplasmatic, no gene assigned.
- L-lactate [extracellular space] <-> L-lactate [periplasm]. L-lactate diffusion extracellular to periplasm, no gene assigned.
- H+ [periplasm] + L-lactate [periplasm] <-> H+ [cytosol] + L-lactate [cytosol]. L-Lactate Reversible Transport via Proton Symport, periplasmatic, no gene assigned.
- Lactose [extracellular space] <-> Lactose [periplasm]. Lactose diffusion extracellular to periplasm, no gene assigned.
- ATP [cytosol] + H2O [cytosol] + Lactose [periplasm] -> ADP [cytosol] + H+ [cytosol] + Lactose [cytosol] + phosphate [cytosol]. lactose transport via ABC system (import), periplasmatic, no gene assigned.
- H+ [periplasm] + Lactose [periplasm] <-> H+ [cytosol] + Lactose [cytosol]. Lactose transport via proton symport, periplasmatic, no gene assigned.
- L-cysteate(1-) [extracellular space] <-> L-cysteate(1-) [periplasm]. L-cysteate(1-) diffusion extracellular to periplasm, no gene assigned.
- L-cysteate(1-) [periplasm] + ATP [cytosol] + H2O [cytosol] -> L-cysteate(1-) [cytosol] + ADP [cytosol] + H+ [cytosol] + phosphate [cytosol]. L-cysteate transport via ABC system, periplasmatic, no gene assigned.
- L-leucine [extracellular space] <-> L-leucine [periplasm]. L-leucine diffusion extracellular to periplasm, no gene assigned.
- ATP [cytosol] + H2O [cytosol] + L-leucine [periplasm] -> ADP [cytosol] + H+ [cytosol] + L-leucine [cytosol] + phosphate [cytosol]. L-leucine transport via ABC system, periplasmatic, no gene assigned.
- H+ [periplasm] + L-leucine [periplasm] <-> H+ [cytosol] + L-leucine [cytosol]. L-leucine reversible transport via proton symport, periplasmatic, no gene assigned.
- Losartan-E3174/ losartan-M6 [cytosol] -> Losartan-E3174/ losartan-M6 [periplasm]. beta-glucuronidase reaction product export Losartan-E3174/ losartan-M6, periplasmatic, no gene assigned.
- Losartan-E3174/ losartan-M6 [extracellular space] <-> Losartan-E3174/ losartan-M6 [periplasm]. Losartan-E3174/ losartan-M6 diffusion extracellular to periplasm, no gene assigned.
- Losartan-N1-glucuronide [extracellular space] <-> Losartan-N1-glucuronide [periplasm]. Losartan-N1-glucuronide diffusion extracellular to periplasm, no gene assigned.
- H+ [periplasm] + Losartan-N1-glucuronide [periplasm] -> H+ [cytosol] + Losartan-N1-glucuronide [cytosol]. Glucuronate transport in via proton symport Losartan-N1-glucuronide, periplasmatic, no gene assigned.
- Losartan-M4 (glucuronide derivative) [extracellular space] <-> Losartan-M4 (glucuronide derivative) [periplasm]. Losartan-M4 (glucuronide derivative) diffusion extracellular to periplasm, no gene assigned.
- H+ [periplasm] + Losartan-M4 (glucuronide derivative) [periplasm] -> H+ [cytosol] + Losartan-M4 (glucuronide derivative) [cytosol]. Glucuronate transport in via proton symport Losartan-M4 (glucuronide derivative), periplasmatic, no gene assigned.
- Losartan-N2-glucuronide / Losartan-M7 [extracellular space] <-> Losartan-N2-glucuronide / Losartan-M7 [periplasm]. Losartan-N2-glucuronide / Losartan-M7 diffusion extracellular to periplasm, no gene assigned.
- H+ [periplasm] + Losartan-N2-glucuronide / Losartan-M7 [periplasm] -> H+ [cytosol] + Losartan-N2-glucuronide / Losartan-M7 [cytosol]. Glucuronate transport in via proton symport Losartan-N2-glucuronide / Losartan-M7, periplasmatic, no gene assigned.
- Losartan [cytosol] -> Losartan [periplasm]. beta-glucuronidase reaction product export Losartan, periplasmatic, no gene assigned.
- Losartan [extracellular space] <-> Losartan [periplasm]. Losartan diffusion extracellular to periplasm, no gene assigned.
- Glycodeoxycholic Acid [extracellular space] <-> Glycodeoxycholic Acid [periplasm]. Glycodeoxycholic Acid diffusion extracellular to periplasm, no gene assigned.
- Maltohexaose [extracellular space] <-> Maltohexaose [periplasm]. Maltohexaose diffusion extracellular to periplasm, no gene assigned.
- ATP [cytosol] + H2O [cytosol] + Maltohexaose [periplasm] -> ADP [cytosol] + H+ [cytosol] + Maltohexaose [cytosol] + phosphate [cytosol]. maltohexaose transport via ABC system, periplasmatic, no gene assigned.
- maltotriose [extracellular space] <-> maltotriose [periplasm]. maltotriose diffusion extracellular to periplasm, no gene assigned.
- ATP [cytosol] + H2O [cytosol] + maltotriose [periplasm] -> ADP [cytosol] + H+ [cytosol] + maltotriose [cytosol] + phosphate [cytosol]. Maltotriose transport via ABC system, periplasmatic (EC 3.6.3), no gene assigned.
- Maltose [extracellular space] <-> Maltose [periplasm]. Maltose diffusion extracellular to periplasm, no gene assigned.
- ATP [cytosol] + H2O [cytosol] + Maltose [periplasm] -> ADP [cytosol] + H+ [cytosol] + Maltose [cytosol] + phosphate [cytosol]. maltose transport via ABC system, periplasmatic (EC 3.6.3.19), no gene assigned.
- Maltose [periplasm] + Phosphoenolpyruvate [cytosol] -> Maltose 6-phosphate [cytosol] + Pyruvate [cytosol]. maltose transport via PEP:Pyr PTS, periplasmatic, no gene assigned.
- L-malate [extracellular space] <-> L-malate [periplasm]. (S)-malate(2-) diffusion extracellular to periplasm, no gene assigned.
- 2 H+ [periplasm] + L-malate [periplasm] -> 2 H+ [cytosol] + L-malate [cytosol]. Malate transport via proton symport (2 H), periplasmatic, no gene assigned.
- H+ [periplasm] + L-malate [periplasm] <-> H+ [cytosol] + L-malate [cytosol]. L-malate reversible transport via proton symport, periplasmatic, no gene assigned.
- D-Mannose 6-phosphate [extracellular space] <-> D-Mannose 6-phosphate [periplasm]. D-Mannose 6-phosphate diffusion extracellular to periplasm, no gene assigned.
- D-Mannose 6-phosphate [periplasm] + 2 phosphate [cytosol] -> D-Mannose 6-phosphate [cytosol] + 2 phosphate [periplasm]. Mannose-6-phosphate transport via phosphate antiport, periplasmatic, no gene assigned.
- mannotriose (beta-1,4) [extracellular space] <-> mannotriose (beta-1,4) [periplasm]. mannotriose (beta-1,4) diffusion extracellular to periplasm, no gene assigned.
- ATP [cytosol] + H2O [cytosol] + mannotriose (beta-1,4) [periplasm] -> ADP [cytosol] + H+ [cytosol] + mannotriose (beta-1,4) [cytosol] + phosphate [cytosol]. mannotriose transport via ABC transporter, periplasmatic, no gene assigned.
- D-Mannose [extracellular space] <-> D-Mannose [periplasm]. D-Mannose diffusion extracellular to periplasm, no gene assigned.
- ATP [cytosol] + H2O [cytosol] + D-Mannose [periplasm] -> ADP [cytosol] + H+ [cytosol] + D-Mannose [cytosol] + phosphate [cytosol]. mannose transport via ABC transporter, periplasmatic, no gene assigned.
- D-Mannose [periplasm] + Phosphoenolpyruvate [cytosol] -> D-Mannose 6-phosphate [cytosol] + Pyruvate [cytosol]. D-mannose transport via PEP:Pyr PTS, periplasmatic, no gene assigned.
- Midazolam-Glucuronide [extracellular space] <-> Midazolam-Glucuronide [periplasm]. Midazolam-Glucuronide diffusion extracellular to periplasm, no gene assigned.
- H+ [periplasm] + Midazolam-Glucuronide [periplasm] -> H+ [cytosol] + Midazolam-Glucuronide [cytosol]. Glucuronate transport in via proton symport Midazolam-glucuronide, periplasmatic, no gene assigned.
- Midazolam Glucuronide [extracellular space] <-> Midazolam Glucuronide [periplasm]. Midazolam Glucuronide diffusion extracellular to periplasm, no gene assigned.
- H+ [periplasm] + Midazolam Glucuronide [periplasm] -> H+ [cytosol] + Midazolam Glucuronide [cytosol]. Glucuronate transport in via proton symport Midazolam Glucuronide, periplasmatic, no gene assigned.
- Midazolam [cytosol] -> Midazolam [periplasm]. beta-glucuronidase reaction product export Midazolam, periplasmatic, no gene assigned.
- Midazolam [extracellular space] <-> Midazolam [periplasm]. Midazolam diffusion extracellular to periplasm, no gene assigned.
- Melibiose [extracellular space] <-> Melibiose [periplasm]. Melibiose diffusion extracellular to periplasm, no gene assigned.
- H+ [periplasm] + Melibiose [periplasm] <-> H+ [cytosol] + Melibiose [cytosol]. Melibiose transport in via symport, reversible, periplasmatic, no gene assigned.
- methanol [extracellular space] <-> methanol [periplasm]. methanol diffusion extracellular to periplasm, no gene assigned.
- methanol [periplasm] <-> methanol [cytosol]. Methanol Diffusion, periplasmatic, no gene assigned.
- L-methionyl-L-alanine [extracellular space] <-> L-methionyl-L-alanine [periplasm]. L-methionyl-L-alanine diffusion extracellular to periplasm, no gene assigned.
- ATP [cytosol] + H2O [cytosol] + L-methionyl-L-alanine [periplasm] -> ADP [cytosol] + H+ [cytosol] + L-methionyl-L-alanine [cytosol] + phosphate [cytosol]. L-methionyl-L-alanine transport via ABC system, periplasmatic, no gene assigned.
- L-methionine-R-sulfoxide [extracellular space] <-> L-methionine-R-sulfoxide [periplasm]. L-methionine-R-sulfoxide diffusion extracellular to periplasm, no gene assigned.
- ATP [cytosol] + H2O [cytosol] + L-methionine-R-sulfoxide [periplasm] -> ADP [cytosol] + H+ [cytosol] + L-methionine-R-sulfoxide [cytosol] + phosphate [cytosol]. L-methionine R-oxide transport via ABC system, periplasmatic, no gene assigned.
- L-Methionine Sulfoxide [extracellular space] <-> L-Methionine Sulfoxide [periplasm]. L-Methionine Sulfoxide diffusion extracellular to periplasm, no gene assigned.
- ATP [cytosol] + H2O [cytosol] + L-Methionine Sulfoxide [periplasm] -> ADP [cytosol] + H+ [cytosol] + L-Methionine Sulfoxide [cytosol] + phosphate [cytosol]. L-methionine S-oxide transport via ABC system, periplasmatic, no gene assigned.
- D-Methionine [extracellular space] <-> D-Methionine [periplasm]. D-Methionine diffusion extracellular to periplasm, no gene assigned.
- ATP [cytosol] + H2O [cytosol] + D-Methionine [periplasm] -> ADP [cytosol] + H+ [cytosol] + D-Methionine [cytosol] + phosphate [cytosol]. D-methionine transport via ABC system, periplasmatic, no gene assigned.
- L-methionine [extracellular space] <-> L-methionine [periplasm]. L-methionine diffusion extracellular to periplasm, no gene assigned.
- ATP [cytosol] + H2O [cytosol] + L-methionine [periplasm] -> ADP [cytosol] + H+ [cytosol] + L-methionine [cytosol] + phosphate [cytosol]. L-methionine transport via ABC system, periplasmatic, no gene assigned.
- magnesium [extracellular space] <-> magnesium [periplasm]. magnesium diffusion extracellular to periplasm, no gene assigned.
- ATP [cytosol] + H2O [cytosol] + magnesium [periplasm] -> ADP [cytosol] + H+ [cytosol] + magnesium [cytosol] + phosphate [cytosol]. magnesium transport via ABC system, periplasmatic, no gene assigned.
- magnesium [cytosol] <-> magnesium [periplasm]. magnesium transport in/out via permease (no H+), periplasmatic, no gene assigned.
- Misonidazole Glucuronide [extracellular space] <-> Misonidazole Glucuronide [periplasm]. Misonidazole Glucuronide diffusion extracellular to periplasm, no gene assigned.
- H+ [periplasm] + Misonidazole Glucuronide [periplasm] -> H+ [cytosol] + Misonidazole Glucuronide [cytosol]. Glucuronate transport in via proton symport Misonidazole Glucuronide, periplasmatic, no gene assigned.
- Misonidazole [cytosol] -> Misonidazole [periplasm]. beta-glucuronidase reaction product export Misonidazole, periplasmatic, no gene assigned.
- Misonidazole [extracellular space] <-> Misonidazole [periplasm]. Misonidazole diffusion extracellular to periplasm, no gene assigned.
- Menaquinone 8 [cytosol] <-> Menaquinone 8 [periplasm]. Menaquinone Secretion/ Uptake (Menaquinone 8), periplasmatic, no gene assigned.
- Menaquinone 8 [extracellular space] <-> Menaquinone 8 [periplasm]. Menaquinone 8 diffusion extracellular to periplasm, no gene assigned.
- Mn2+ [extracellular space] <-> Mn2+ [periplasm]. Mn2+ diffusion extracellular to periplasm, no gene assigned.
- ATP [cytosol] + H2O [cytosol] + Mn2+ [periplasm] -> ADP [cytosol] + H+ [cytosol] + Mn2+ [cytosol] + phosphate [cytosol]. manganese transport via ABC system, periplasmatic, no gene assigned.